Pathway: Nitrogen cycle - Metapseudomonas otitidis
KEGG pathway poj01310
Organism: Metapseudomonas otitidis (Prokaryotes > Bacteria > other Gammaproteobacteria > Metapseudomonas)
The steps and any description are KEGG's general ones. This genome's genes are matched to them by orthology.
Class: Pathway map

This map is essentially the same as map00910 Nitrogen metabolism, but an emphasis here is how chemical compounds are transformed as a biogeochemical cycle and how different microorganisms are involved in specific transformation processes represented by KEGG module M numbers. They include: nitrogen fixation of converting atmospheric nitrogen to ammonia by diazotrophs, such as Rhizobium and Klebsiella, nitrification or oxidation of ammonia to nitrite and nitrate by denitrifying bacteria, such as Nitrosospira, denitrification or reduction of nitrate ultimately to molecular nitrogen by denitrifying bacteria, such as Pseudomonas, dissimilatory nitrate reduction from nitrate to ammonia by many bacteria including Enterobacteria, and annamox or anaerobic ammonium oxidation for conversion of nitrite and ammonium ion directly to molecular nitrogen by certain Planctomycetota. In the nitrogen cycle, eukaryotes are involved only in the energy-consuming assimilatory nitrate reduction. More details of organism groups responsible for each transformation step can be viewed from Taxonomy mapping.

## Reactions
* Nitrite => Ammonia. Ammonia + 3 NAD+ + 2 H2O <=> Nitrite + 3 NADH + 3 H+ (R00787, EC 1.7.1.4). Catalysed by nitrite reductase [NAD(P)H] small subunit: nirD (PtoMrB4_26700); nitrite reductase [NAD(P)H] large subunit: nirB (PtoMrB4_26710).

## Modules complete in this genome
* Assimilatory nitrate reduction, nitrate => ammonia (M00531)
